Cardiolipin Biosynthesis CL(i-15:0/i-19:0/i-22:0/24:0) (PW613264)

Organism: Bos taurus
Category: Metabolic
Propagated by homology from PW496428

Description:
Cardiolipin (CL) is an important component of the inner mitochondrial membrane where it constitutes about 20% of the total lipid composition. It is essential for the optimal function of numerous enzymes that are involved in mitochondrial energy metabolism (Wikipedia). Cardiolipin biosynthesis occurs mainly in the mitochondria, but there also exists an alternative synthesis route for CDP-diacylglycerol that takes place in the endoplasmic reticulum. This second route may supplement this pathway. All membrane-localized enzymes are coloured dark green in the image. First, dihydroxyacetone phosphate (or glycerone phosphate) from glycolysis is used by the cytosolic enzyme glycerol-3-phosphate dehydrogenase [NAD(+)] to synthesize sn-glycerol 3-phosphate. Second, the mitochondrial outer membrane enzyme glycerol-3-phosphate acyltransferase esterifies an acyl-group to the sn-1 position of sn-glycerol 3-phosphate to form 1-acyl-sn-glycerol 3-phosphate (lysophosphatidic acid or LPA). Third, the enzyme 1-acyl-sn-glycerol-3-phosphate acyltransferase converts LPA into phosphatidic acid (PA or 1,2-diacyl-sn-glycerol 3-phosphate) by esterifying an acyl-group to the sn-2 position of the glycerol backbone. PA is then transferred to the inner mitochondrial membrane to continue cardiolipin synthesis. Fourth, magnesium-dependent phosphatidate cytidylyltransferase catalyzes the conversion of PA into CDP-diacylglycerol. Fifth, CDP-diacylglycerol--glycerol-3-phosphate 3-phosphatidyltransferase synthesizes phosphatidylglycerophosphate (PGP). Sixth, phosphatidylglycerophosphatase and protein-tyrosine phosphatase dephosphorylates PGP to form phosphatidylglycerol (PG). Last, cardiolipin synthase catalyzes the synthesis of cardiolipin by transferring a phosphatidyl group from a second CDP-diacylglycerol to PG. It requires a divalent metal cation cofactor.

Proteins:
Glycerol-3-phosphate dehydrogenase [NAD(+)], cytoplasmic (GPD1, Q5EA88); Glycerol-3-phosphate dehydrogenase [NAD(+)], cytoplasmic (GPD1, Q2HJE6); Phosphatidate cytidylyltransferase 2 (CDS2, A0JNC1); CDP-diacylglycerol--glycerol-3-phosphate 3-phosphatidyltransferase, mitochondrial (PGS1, Q2KJ28); Glycerol-3-phosphate acyltransferase; 1-Acyl-sn-glycerol-3-phosphate acyltransferase epsilon; Phosphatidylglycerophosphatase and protein-tyrosine phosphatase 1; Cardiolipin synthase

Genes in the diagram:
GPAM, AGPAT4, PTPMT1, CRLS1

Metabolites:
CDP-DG(i-15:0/i-19:0); Coenzyme A; Cytidine monophosphate; Cytidine triphosphate; Dihydroxyacetone phosphate; Glycerol 3-phosphate; Hydrogen Ion; Isononadecanoyl-CoA; Isopentadecanoyl-CoA; LysoPA(i-15:0/0:0); NAD; NADH; PG(16:0/16:0); Phosphate; Pyrophosphate; Water

Reactions among these elements:
1. Dihydroxyacetone phosphate + NADH => Glycerol 3-phosphate + NAD; catalysed by Glycerol-3-phosphate dehydrogenase [NAD(+)], cytoplasmic (GPD1)
2. Isopentadecanoyl-CoA + Glycerol 3-phosphate => Coenzyme A + LysoPA(i-15:0/0:0); catalysed by Glycerol-3-phosphate acyltransferase